Plant polysaccharide degradation in Escherichia coli EC4203
Subsystem of AGORA2 Escherichia coli EC4203, a genome-scale metabolic model of Escherichia coli EC4203, version 2.01. It holds 6 reactions and 5 genes.

1. UDP-apiose:apigenin 7-O-beta-D-glucoside 2-O-beta-D-apiofuranosyltransferase (ABGAFT)
   Apigenin 7-O-beta-D-glucoside + UDP-apiose ⇌ Apigenin 7-O-[beta-D-apiosyl-(1->2)-beta-D-glucoside] + proton + UDP  (cytosol)
   Genes: ECEC4203_RS23445

2. ATP:L-arabinose 1-phosphotransferase (ARABPT)
   L-arabinose + ATP ⇌ ADP + beta-L-Arabinose 1-phosphate  (cytosol)
   Genes: WP_000144081.1 or ECEC4203_RS03005

3. a-galactosidase (melibiose) (GALS3), EC 3.2.1.22
   Water + Melibiose → D-Galactose + D-glucose  (cytosol)
   Genes: ECEC4203_RS01845

4. a-galactosidase (stachyose) (STYSGH), EC 3.2.1.22
   Water + Stachyose ⇌ D-Galactose + Raffinose  (cytosol)
   Genes: ECEC4203_RS01845

5. Raffinose galactohydrolase (RAFGH), EC 3.2.1.22
   Water + Raffinose → D-Galactose + Sucrose  (cytosol)
   Genes: ECEC4203_RS01845

6. Vicianin hydrolase (VCNH)
   Benzaldehyde cyanohydrin + Vicianose ⇌ Water + (R)-Vicianin  (cytosol)
   Genes: ECEC4203_RS04065

Genes: ECEC4203_RS23445, WP_000144081.1, ECEC4203_RS03005, ECEC4203_RS01845, ECEC4203_RS04065